A KEGG organism pathway
Organism: Marinobacter sp. RI1 (Prokaryotes > Bacteria > other Gammaproteobacteria > Marinobacter)
The steps and any description are KEGG's general ones. This genome's genes are matched to them by orthology.
Only part of this genome's gene assignments is listed here.

[Interactions and regulation (reference wiring, genes placed by orthology)]
* Nitrogen is linked to ptsN (relation type not given).

[Genes]
* ptsN (MspRI1_16320): nitrogen PTS system EIIA component [K02806; EC 2.7.1.-]
* ptsP (MspRI1_33460): phosphotransferase system, enzyme I, PtsP [K08484; EC 2.7.3.9]

The pathway described above: Phosphotransferase system (PTS) - Marinobacter sp. RI1
KEGG pathway mrx02060
Class: Environmental Information Processing > Membrane transport
